620903.0 (lanl/friendlyNets): D-Alanine metabolism
Organism: Negativicoccus succinicivorans
3 reactions and 3 genes.
The model file names no subsystems; reactions are grouped by the subsystem or pathway that their identifiers have in BiGG, VMH, KEGG or MetaCyc, so a group may be only a fragment of its pathway.

reaction | equation | compartment | EC | gene rule | PMID
rxn00283_c0: alanine racemase | L-Alanine <-> D-Alanine | cytosol | 5.1.1.1 | MBB6478324.1 | -
rxn00849_c0: D-Alanine:2-oxoglutarate aminotransferase | D-Alanine + 2-Oxoglutarate <-> D-Glutamate + Pyruvate | cytosol | 2.6.1.21 | MBB6478346.1 | -
rxn00851_c0: D-AlanineD-Alanine ligase (ADP-forming) | ATP + 2 D-Alanine -> ADP + Phosphate + H+ + Ala-Ala | cytosol | 6.3.2.4 | MBB6477282.1 | -

Genes: MBB6478346.1, MBB6478324.1, MBB6477282.1